Cyanoamino acid metabolism - Bacillus sp. 1NLA3E
KEGG pathway baci00460
Organism: Bacillus sp. 1NLA3E (Prokaryotes > Bacteria > Bacilli > Bacillus)
Genes are placed on KEGG's reference pathway by orthology. The organism may not use every step.
Class: Metabolism > Metabolism of other amino acids

[Reactions]
L-Asparagine => L-Aspartate. L-Asparagine + H2O <=> L-Aspartate + Ammonia (R00485, EC 3.5.1.1). Catalysed by L-asparaginase: B1NLA3E_08350, B1NLA3E_20850.
Glycine <=> L-Serine. 5,10-Methylenetetrahydrofolate + Glycine + H2O <=> Tetrahydrofolate + L-Serine (R00945, EC 2.1.2.1). Catalysed by glycine hydroxymethyltransferase: glyA (B1NLA3E_21500).
